NAcetModel (HelgeMonsson/MasterThesis): Histidine metabolism
Organism: Escherichia coli str. K-12 substr. MG1655
10 reactions and 9 genes.
The model file names no subsystems; reactions are grouped by the subsystem or pathway that their identifiers have in BiGG, VMH, KEGG or MetaCyc, so a group may be only a fragment of its pathway.

- ATP + Alpha-D-Ribose 5-phosphate ⇌ AMP + H+ + 5-Phospho-alpha-D-ribose 1-diphosphate in the cytosol. Phosphoribosylpyrophosphate synthetase (EC 2.7.6.1), encoded by prs [b1207].
- ATP + 5-Phospho-alpha-D-ribose 1-diphosphate → Diphosphate + 1-(5-Phosphoribosyl)-ATP in the cytosol. ATP phosphoribosyltransferase (EC 2.4.2.17), encoded by hisG [b2019].
- H2O + 1-(5-Phosphoribosyl)-ATP → H+ + Diphosphate + 1-(5-Phosphoribosyl)-AMP in the cytosol. Phosphoribosyl-ATP pyrophosphatase (EC 3.6.1.31), encoded by hisI [b2026].
- H2O + 1-(5-Phosphoribosyl)-AMP → 1-(5-Phosphoribosyl)-5-[(5-phosphoribosylamino)methylideneamino]imidazole-4-carboxamide in the cytosol. Phosphoribosyl-AMP cyclohydrolase (EC 3.5.4.19), encoded by hisI [b2026].
- 1-(5-Phosphoribosyl)-5-[(5-phosphoribosylamino)methylideneamino]imidazole-4-carboxamide ⇌ 5-[(5-phospho-1-deoxyribulos-1-ylamino)methylideneamino]-1-(5-phosphoribosyl)imidazole-4-carboxamide in the cytosol. 1-(5-phosphoribosyl)-5-[(5-phosphoribosylamino)methylideneamino)imidazole-4-carboxamide isomerase (EC 5.3.1.16), encoded by hisA [b2024].
- L-Glutamine + 5-[(5-phospho-1-deoxyribulos-1-ylamino)methylideneamino]-1-(5-phosphoribosyl)imidazole-4-carboxamide → 5-Amino-1-(5-Phospho-D-ribosyl)imidazole-4-carboxamide + D-erythro-1-(Imidazol-4-yl)glycerol 3-phosphate + L-Glutamate + H+ in the cytosol. Imidazole-glycerol-3-phosphate synthase (EC 2.4.2.-, 4.1.3.-, 4.3.2.), encoded by hisH [b2023] and hisF [b2025].
- D-erythro-1-(Imidazol-4-yl)glycerol 3-phosphate → H2O + 3-(Imidazol-4-yl)-2-oxopropyl phosphate in the cytosol. Imidazoleglycerol-phosphate dehydratase (EC 4.2.1.19), encoded by hisB [b2022].
- L-Glutamate + 3-(Imidazol-4-yl)-2-oxopropyl phosphate → 2-Oxoglutarate + L-Histidinol phosphate in the cytosol. Histidinol-phosphate transaminase (EC 2.6.1.9), encoded by hisC [b2021].
- H2O + L-Histidinol phosphate → L-Histidinol + Phosphate in the cytosol. Histidinol-phosphatase (EC 3.1.3.15), encoded by hisB [b2022].
- H2O + L-Histidinol + 2 NAD+ → 3 H+ + L-Histidine + 2 NADH in the cytosol. Histidinol dehydrogenase (EC 1.1.1.23), encoded by hisD [b2020].